SRR9205879.asm1 (Gibbons-Lab/2021_microbiome_course_data): Transport, Inner Membrane (part 2 of 2)
Organism: an organism or community that the file does not name
189 reactions and 78 genes.
The model file names no subsystems; reactions are grouped by the subsystem or pathway that their identifiers have in BiGG, VMH, KEGG or MetaCyc, so a group may be only a fragment of its pathway.

105. Nitrate transport via ABC system (periplasm) (NO3abcpp), EC 3.6.3.26
   ATP [cytosol] + H2O [cytosol] + Nitrate [periplasm] => ADP [cytosol] + H+ [cytosol] + Nitrate [cytosol] + Phosphate [cytosol]
   Genes: k141_55_302

106. Ornithine transport via ABC system (periplasm) (ORNabcpp), EC 3.6.3.21
   ATP [cytosol] + H2O [cytosol] + Ornithine [periplasm] => ADP [cytosol] + H+ [cytosol] + Ornithine [cytosol] + Phosphate [cytosol]
   Genes: k141_36_48 or k141_49_609

107. Phosphatidate transport via ABC system (n-C12:0, periplasm) (PA120abcpp)
   ATP [cytosol] + H2O [cytosol] + 1,2-didodecanoyl-sn-glycerol 3-phosphate [cytosol] => ADP [cytosol] + H+ [cytosol] + 1,2-didodecanoyl-sn-glycerol 3-phosphate [periplasm] + Phosphate [cytosol]
   Genes: k141_28_7

108. Phosphatidate transport via ABC system (n-C14:0, periplasm) (PA140abcpp)
   ATP [cytosol] + H2O [cytosol] + 1,2-ditetradecanoyl-sn-glycerol 3-phosphate [cytosol] => ADP [cytosol] + H+ [cytosol] + 1,2-ditetradecanoyl-sn-glycerol 3-phosphate [periplasm] + Phosphate [cytosol]
   Genes: k141_28_7

109. Phosphatidate transport via ABC system (n-C14:1, periplasm) (PA141abcpp)
   ATP [cytosol] + H2O [cytosol] + 1,2-ditetradec-7-enoyl-sn-glycerol 3-phosphate [cytosol] => ADP [cytosol] + H+ [cytosol] + 1,2-ditetradec-7-enoyl-sn-glycerol 3-phosphate [periplasm] + Phosphate [cytosol]
   Genes: k141_28_7

110. Phosphatidate transport via ABC system (n-C16:0, periplasm) (PA160abcpp)
   ATP [cytosol] + H2O [cytosol] + 1,2-dihexadecanoyl-sn-glycerol 3-phosphate [cytosol] => ADP [cytosol] + H+ [cytosol] + 1,2-dihexadecanoyl-sn-glycerol 3-phosphate [periplasm] + Phosphate [cytosol]
   Genes: k141_28_7

111. Phosphatidate transport via ABC system (n-C16:1, periplasm) (PA161abcpp)
   ATP [cytosol] + H2O [cytosol] + 1,2-dihexadec-9-enoyl-sn-glycerol 3-phosphate [cytosol] => ADP [cytosol] + H+ [cytosol] + 1,2-dihexadec-9-enoyl-sn-glycerol 3-phosphate [periplasm] + Phosphate [cytosol]
   Genes: k141_28_7

112. Phosphatidate transport via ABC system (n-C18:0, periplasm) (PA180abcpp)
   ATP [cytosol] + H2O [cytosol] + 1,2-dioctadecanoyl-sn-glycerol 3-phosphate [cytosol] => ADP [cytosol] + H+ [cytosol] + 1,2-dioctadecanoyl-sn-glycerol 3-phosphate [periplasm] + Phosphate [cytosol]
   Genes: k141_28_7

113. Phosphatidate transport via ABC system (n-C18:1, periplasm) (PA181abcpp)
   ATP [cytosol] + H2O [cytosol] + 1,2-dioctadec-11-enoyl-sn-glycerol 3-phosphate [cytosol] => ADP [cytosol] + H+ [cytosol] + 1,2-dioctadec-11-enoyl-sn-glycerol 3-phosphate [periplasm] + Phosphate [cytosol]
   Genes: k141_28_7

114. Phosphatidylethanolamine transport via ABC system (n-C12:0, periplasm) (PE120abcpp)
   ATP [cytosol] + H2O [cytosol] + Phosphatidylethanolamine (didodecanoyl, n-C12:0) [cytosol] => ADP [cytosol] + H+ [cytosol] + Phosphatidylethanolamine (didodecanoyl, n-C12:0) [periplasm] + Phosphate [cytosol]
   Genes: k141_28_7

115. Phosphatidylethanolamine transport via ABC system (n-C14:0, periplasm) (PE140abcpp)
   ATP [cytosol] + H2O [cytosol] + Phosphatidylethanolamine (ditetradecanoyl, n-C14:0) [cytosol] => ADP [cytosol] + H+ [cytosol] + Phosphatidylethanolamine (ditetradecanoyl, n-C14:0) [periplasm] + Phosphate [cytosol]
   Genes: k141_28_7

116. Phosphatidylethanolamine transport via ABC system (n-C14:1, periplasm) (PE141abcpp)
   ATP [cytosol] + H2O [cytosol] + Phosphatidylethanolamine (ditetradec-7-enoyl, n-C14:1) [cytosol] => ADP [cytosol] + H+ [cytosol] + Phosphatidylethanolamine (ditetradec-7-enoyl, n-C14:1) [periplasm] + Phosphate [cytosol]
   Genes: k141_28_7

117. Phosphatidylethanolamine transport via ABC system (n-C16:0, periplasm) (PE160abcpp)
   ATP [cytosol] + H2O [cytosol] + Phosphatidylethanolamine (dihexadecanoyl, n-C16:0) [cytosol] => ADP [cytosol] + H+ [cytosol] + Phosphatidylethanolamine (dihexadecanoyl, n-C16:0) [periplasm] + Phosphate [cytosol]
   Genes: k141_28_7

118. Phosphatidylethanolamine transport via ABC system (n-C16:1, periplasm) (PE161abcpp)
   ATP [cytosol] + H2O [cytosol] + Phosphatidylethanolamine (dihexadec-9enoyl, n-C16:1) [cytosol] => ADP [cytosol] + H+ [cytosol] + Phosphatidylethanolamine (dihexadec-9enoyl, n-C16:1) [periplasm] + Phosphate [cytosol]
   Genes: k141_28_7

119. Phosphatidylethanolamine transport via ABC system (n-C18:0, periplasm) (PE180abcpp)
   ATP [cytosol] + H2O [cytosol] + Phosphatidylethanolamine (dioctadecanoyl, n-C18:0) [cytosol] => ADP [cytosol] + H+ [cytosol] + Phosphatidylethanolamine (dioctadecanoyl, n-C18:0) [periplasm] + Phosphate [cytosol]
   Genes: k141_28_7

120. Phosphatidylethanolamine transport via ABC system (n-C18:1, periplasm) (PE181abcpp)
   ATP [cytosol] + H2O [cytosol] + Phosphatidylethanolamine (dioctadec-11-enoyl, n-C18:1) [cytosol] => ADP [cytosol] + H+ [cytosol] + Phosphatidylethanolamine (dioctadec-11-enoyl, n-C18:1) [periplasm] + Phosphate [cytosol]
   Genes: k141_28_7

121. Phosphatidylglycerol transport via ABC system (n-C12:0, periplasm) (PG120abcpp)
   ATP [cytosol] + H2O [cytosol] + Phosphatidylglycerol (didodecanoyl, n-C12:0) [cytosol] => ADP [cytosol] + H+ [cytosol] + Phosphatidylglycerol (didodecanoyl, n-C12:0) [periplasm] + Phosphate [cytosol]
   Genes: k141_28_7

122. Phosphatidylglycerol transport via ABC system (n-C14:0, periplasm) (PG140abcpp)
   ATP [cytosol] + H2O [cytosol] + Phosphatidylglycerol (ditetradecanoyl, n-C14:0) [cytosol] => ADP [cytosol] + H+ [cytosol] + Phosphatidylglycerol (ditetradecanoyl, n-C14:0) [periplasm] + Phosphate [cytosol]
   Genes: k141_28_7

123. Phosphatidylglycerol transport via ABC system (n-C14:1, periplasm) (PG141abcpp)
   ATP [cytosol] + H2O [cytosol] + Phosphatidylglycerol (ditetradec-7-enoyl, n-C14:1) [cytosol] => ADP [cytosol] + H+ [cytosol] + Phosphatidylglycerol (ditetradec-7-enoyl, n-C14:1) [periplasm] + Phosphate [cytosol]
   Genes: k141_28_7

124. Phosphatidylglycerol transport via ABC system (n-C16:0, periplasm) (PG160abcpp)
   ATP [cytosol] + H2O [cytosol] + Phosphatidylglycerol (dihexadecanoyl, n-C16:0) [cytosol] => ADP [cytosol] + H+ [cytosol] + Phosphatidylglycerol (dihexadecanoyl, n-C16:0) [periplasm] + Phosphate [cytosol]
   Genes: k141_28_7

125. Phosphatidylglycerol transport via ABC system (n-C16:1, periplasm) (PG161abcpp)
   ATP [cytosol] + H2O [cytosol] + Phosphatidylglycerol (dihexadec-9-enoyl, n-C16:1) [cytosol] => ADP [cytosol] + H+ [cytosol] + Phosphatidylglycerol (dihexadec-9-enoyl, n-C16:1) [periplasm] + Phosphate [cytosol]
   Genes: k141_28_7

126. Phosphatidylglycerol transport via ABC system (n-C18:0, periplasm) (PG180abcpp)
   ATP [cytosol] + H2O [cytosol] + Phosphatidylglycerol (dioctadecanoyl, n-C18:0) [cytosol] => ADP [cytosol] + H+ [cytosol] + Phosphatidylglycerol (dioctadecanoyl, n-C18:0) [periplasm] + Phosphate [cytosol]
   Genes: k141_28_7

127. Phosphatidylglycerol transport via ABC system (n-C18:1, periplasm) (PG181abcpp)
   ATP [cytosol] + H2O [cytosol] + Phosphatidylglycerol (dioctadec-11-enoyl, n-C18:1) [cytosol] => ADP [cytosol] + H+ [cytosol] + Phosphatidylglycerol (dioctadec-11-enoyl, n-C18:1) [periplasm] + Phosphate [cytosol]
   Genes: k141_28_7

128. Phosphatidylglycerophosphate transport via ABC system (n-C12:0, periplasm) (PGP120abcpp)
   ATP [cytosol] + H2O [cytosol] + Phosphatidylglycerophosphate (didodecanoyl, n-C12:0) [cytosol] => ADP [cytosol] + H+ [cytosol] + Phosphatidylglycerophosphate (didodecanoyl, n-C12:0) [periplasm] + Phosphate [cytosol]
   Genes: k141_28_7

129. Phosphatidylglycerophosphate transport via ABC system (n-C14:0, periplasm) (PGP140abcpp)
   ATP [cytosol] + H2O [cytosol] + Phosphatidylglycerophosphate (ditetradecanoyl, n-C14:0) [cytosol] => ADP [cytosol] + H+ [cytosol] + Phosphatidylglycerophosphate (ditetradecanoyl, n-C14:0) [periplasm] + Phosphate [cytosol]
   Genes: k141_28_7

130. Phosphatidylglycerophosphate transport via ABC system (n-C14:1, periplasm) (PGP141abcpp)
   ATP [cytosol] + H2O [cytosol] + Phosphatidylglycerophosphate (ditetradec-7-enoyl, n-C14:1) [cytosol] => ADP [cytosol] + H+ [cytosol] + Phosphatidylglycerophosphate (ditetradec-7-enoyl, n-C14:1) [periplasm] + Phosphate [cytosol]
   Genes: k141_28_7

131. Phosphatidylglycerophosphate transport via ABC system (n-C16:0, periplasm) (PGP160abcpp)
   ATP [cytosol] + H2O [cytosol] + Phosphatidylglycerophosphate (dihexadecanoyl, n-C16:0) [cytosol] => ADP [cytosol] + H+ [cytosol] + Phosphatidylglycerophosphate (dihexadecanoyl, n-C16:0) [periplasm] + Phosphate [cytosol]
   Genes: k141_28_7

132. Phosphatidylglycerophosphate transport via ABC system (n-C16:1, periplasm) (PGP161abcpp)
   ATP [cytosol] + H2O [cytosol] + Phosphatidylglycerophosphate (dihexadec-9-enoyl, n-C16:1) [cytosol] => ADP [cytosol] + H+ [cytosol] + Phosphatidylglycerophosphate (dihexadec-9-enoyl, n-C16:1) [periplasm] + Phosphate [cytosol]
   Genes: k141_28_7

133. Phosphatidylglycerophosphate transport via ABC system (n-C18:0, periplasm) (PGP180abcpp)
   ATP [cytosol] + H2O [cytosol] + Phosphatidylglycerophosphate (dioctadecanoyl, n-C18:0) [cytosol] => ADP [cytosol] + H+ [cytosol] + Phosphatidylglycerophosphate (dioctadecanoyl, n-C18:0) [periplasm] + Phosphate [cytosol]
   Genes: k141_28_7

134. Phosphatidylglycerophosphate transport via ABC system (n-C18:1, periplasm) (PGP181abcpp)
   ATP [cytosol] + H2O [cytosol] + Phosphatidylglycerophosphate (dioctadec-11-enoyl, n-C18:1) [cytosol] => ADP [cytosol] + H+ [cytosol] + Phosphatidylglycerophosphate (dioctadec-11-enoyl, n-C18:1) [periplasm] + Phosphate [cytosol]
   Genes: k141_28_7

135. Phosphate transport in via three Na+ symporter (periplasm) (PIt7ipp)
   3 Sodium [periplasm] + Phosphate [periplasm] => 3 Sodium [cytosol] + Phosphate [cytosol]
   Genes: k141_59_18

136. Inorganic diphosphatase (one proton translocation) (periplasm) (PPA_1pp), EC 3.6.1.1
   H2O [cytosol] + Diphosphate [cytosol] => H+ [periplasm] + 2 Phosphate [cytosol]
   Genes: k141_49_590

137. L-Prolinylglycine (Pro-Gly) transport via ABC system (periplasm) (PROGLYabcpp)
   ATP [cytosol] + H2O [cytosol] + L-Prolinylglycine [periplasm] => ADP [cytosol] + H+ [cytosol] + Phosphate [cytosol] + L-Prolinylglycine [cytosol]
   Genes: k141_46_152

138. L-proline transport via ABC system (periplasm) (PROabcpp)
   ATP [cytosol] + H2O [cytosol] + L-Proline [periplasm] => ADP [cytosol] + H+ [cytosol] + Phosphate [cytosol] + L-Proline [cytosol]
   Genes: k141_11_91 or k141_49_354 or k141_55_409 or (k141_55_408 and k141_55_409) or (k141_55_407 and k141_55_408 and k141_55_409)

139. Putrescine transport via ABC system (periplasm) (PTRCabcpp), EC 3.6.3.31
   ATP [cytosol] + H2O [cytosol] + Putrescine [periplasm] => ADP [cytosol] + H+ [cytosol] + Phosphate [cytosol] + Putrescine [cytosol]
   Genes: k141_10_144 or k141_58_13 or (k141_10_142 and k141_10_144) or (k141_10_142 and k141_22_22) or (k141_10_143 and k141_10_144) or (k141_10_142 and k141_10_143 and k141_10_144) or (k141_10_142 and k141_10_143 and k141_22_22) or (k141_10_142 and k141_10_143 and k141_49_609)

140. Putrescine transport in via proton symport (PTRCt2pp)
   H+ [periplasm] + Putrescine [periplasm] => H+ [cytosol] + Putrescine [cytosol]
   Genes: k141_49_247

141. P methyltoluene passive diffusion (P_XYLtpp)
   P-methyltoluene [periplasm] => P-methyltoluene [cytosol]

142. D-ribose transport via ABC system (periplasm) (RIBabcpp), EC 3.6.3.17
   ATP [cytosol] + H2O [cytosol] + D-Ribose [periplasm] => ADP [cytosol] + H+ [cytosol] + Phosphate [cytosol] + D-Ribose [cytosol]
   Genes: k141_10_53 or k141_14_189 or (k141_10_53 and k141_55_411)

143. Salmochelin S4 transport via ABC system periplasm (SALCHS4abcpp)
   ATP [cytosol] + H2O [cytosol] + Salmochelin-S4 [cytosol] => ADP [cytosol] + H+ [cytosol] + Phosphate [cytosol] + Salmochelin-S4 [periplasm]
   Genes: k141_55_216 or k141_55_217

144. Sulfite transport via ABC system (periplasm) (SO3abcpp)
   ATP [cytosol] + H2O [cytosol] + Sulfite [periplasm] => ADP [cytosol] + H+ [cytosol] + Phosphate [cytosol] + Sulfite [cytosol]
   Genes: k141_36_48 or k141_64_321

145. Sulfate transport via sodium symport (SO4t4pp_1)
   Sodium [periplasm] + Sulfate [periplasm] => Sodium [cytosol] + Sulfate [cytosol]
   Genes: k141_38_31

146. D-tartrate transport via proton symport (3 H) (periplasm) (TARTt2_3pp)
   3 H+ [periplasm] + D-tartrate [periplasm] => 3 H+ [cytosol] + D-tartrate [cytosol]
   Genes: k141_21_82

147. Thymidine transport in via proton symport (periplasm) (THMDt2pp)
   H+ [periplasm] + Thymidine [periplasm] => H+ [cytosol] + Thymidine [cytosol]
   Genes: k141_11_80

148. L-threonine transport via ABC system (periplasm) (THRabcpp)
   ATP [cytosol] + H2O [cytosol] + L-Threonine [periplasm] => ADP [cytosol] + H+ [cytosol] + Phosphate [cytosol] + L-Threonine [cytosol]
   Genes: k141_36_50 or (k141_10_53 and k141_36_50) or (k141_11_84 and k141_36_50)

149. Trinitrotoluene transport via diffusion  periplasm to cytosol  irreversible (TNTtpp)
   2 4 6 Trinitrotoluene [periplasm] => 2 4 6 Trinitrotoluene [cytosol]

150. Toluene transport in via proton symport (TOLt2pp)
   H+ [periplasm] + Toluene [periplasm] => H+ [cytosol] + Toluene [cytosol]

151. Trehalose transport via PEP:Pyr PTS (periplasm) (TREptspp), EC 2.7.1.69
   Phosphoenolpyruvate [cytosol] + Trehalose [periplasm] => Pyruvate [cytosol] + Alpha,alpha'-Trehalose 6-phosphate [cytosol]
   Genes: k141_46_28

152. Tetracycline transport (TTRCYCt2pp)
   H+ [periplasm] + Tetracycline [periplasm] => H+ [cytosol] + Tetracycline [cytosol]

153. Uric acid transporter (URATEtpp)
   H+ [periplasm] + Urate [periplasm] => H+ [cytosol] + Urate [cytosol]
   Genes: k141_14_65

154. Urea transport via facilitate diffusion (periplasm) (UREAtpp)
   Urea [periplasm] <=> Urea [cytosol]

155. Uridine transport in via proton symport (periplasm) (URIt2pp)
   H+ [periplasm] + Uridine [periplasm] => H+ [cytosol] + Uridine [cytosol]
   Genes: k141_11_80

156. L-valine transport via ABC system (periplasm) (VALabcpp)
   ATP [cytosol] + H2O [cytosol] + L-Valine [periplasm] => ADP [cytosol] + H+ [cytosol] + Phosphate [cytosol] + L-Valine [cytosol]
   Genes: k141_36_50 or k141_49_354 or (k141_10_53 and k141_36_50) or (k141_11_84 and k141_36_50) or (k141_16_20 and k141_36_50)

157. Xanthine transport in via proton symport (periplasm) (XANt2pp)
   H+ [periplasm] + Xanthine [periplasm] => H+ [cytosol] + Xanthine [cytosol]
   Genes: k141_14_65 or k141_64_186

158. Xanthine reversible transport (periplasm) (XANtpp)
   Xanthine [periplasm] <=> Xanthine [cytosol]

159. Xanthosine transport via proton symport (periplasm) (XTSNt2rpp)
   H+ [periplasm] + Xanthosine [periplasm] => H+ [cytosol] + Xanthosine [cytosol]
   Genes: k141_11_80

160. D-xylose transport in via proton symport (periplasm) (XYLt2pp)
   H+ [periplasm] + D-Xylose [periplasm] => H+ [cytosol] + D-Xylose [cytosol]
   Genes: k141_49_7 or k141_49_86 or k141_64_18

161. Zinc transport out via antiport (periplasm) (ZN2t4pp)
   H+ [periplasm] + Potassium [periplasm] + Zinc [cytosol] => H+ [cytosol] + Potassium [cytosol] + Zinc [periplasm]
   Genes: (k141_14_332 and k141_14_333) or (k141_14_47 and k141_14_49) or (k141_14_332 and k141_14_333 and k141_8_56) or (k141_14_47 and k141_14_49 and k141_8_56)

162. 4-hydroxybenzoate transport out via antiporter (4HBZt3pp)
   4-Hydroxybenzoate [cytosol] + H+ [periplasm] => 4-Hydroxybenzoate [periplasm] + H+ [cytosol]

163. UHBZ1t LPAREN pp RPAREN (UHBZ1t_pp)
   4-Hydroxybenzoate [periplasm] + H+ [periplasm] => 4-Hydroxybenzoate [cytosol] + H+ [cytosol]
   Genes: k141_2_34

164. Autoinducer-2 ABC transporter (AI2abcpp)
   ATP [cytosol] + H2O [cytosol] + (2R,4S)-2-methyl-2,3,3,4-tetrahydroxytetrahydrofuran [periplasm] => ADP [cytosol] + H+ [cytosol] + (2R,4S)-2-methyl-2,3,3,4-tetrahydroxytetrahydrofuran [cytosol] + Phosphate [cytosol]
   Genes: k141_10_53

165. Quorum signal AI-2 exporter (AI2tpp)
   (2R,4S)-2-methyl-2,3,3,4-tetrahydroxytetrahydrofuran [cytosol] => (2R,4S)-2-methyl-2,3,3,4-tetrahydroxytetrahydrofuran [periplasm]

166. L-arginine transport via ABC system (periplasm) (ARGabcpp), EC 3.6.3.21
   L-Arginine [periplasm] + ATP [cytosol] + H2O [cytosol] => ADP [cytosol] + L-Arginine [cytosol] + H+ [cytosol] + Phosphate [cytosol]
   Genes: k141_12_33 or k141_36_48 or k141_49_354 or k141_64_321

167. L-arginine transport out via proton antiport (cytoplasm to periplasm) (ARGt3pp)
   L-Arginine [cytosol] + H+ [periplasm] => L-Arginine [periplasm] + H+ [cytosol]

168. Chromate transport via ABC system (periplasm) (CRO4abcpp)
   ATP [cytosol] + Chromate [periplasm] + H2O [cytosol] => ADP [cytosol] + Chromate [cytosol] + H+ [cytosol] + Phosphate [cytosol]
   Genes: k141_36_48 or k141_64_321

169. Chromate transport out via proton antiport (cytoplasm to periplasm) (CRO4t3pp)
   Chromate [cytosol] + H+ [periplasm] => Chromate [periplasm] + H+ [cytosol]
   Genes: k141_55_394

170. L-cysteine export via ABC system (cytoplasm to periplasm) (CYSabc2pp), EC 3.6.3.21
   ATP [cytosol] + L-Cysteine [cytosol] + H2O [cytosol] => ADP [cytosol] + L-Cysteine [periplasm] + H+ [cytosol] + Phosphate [cytosol]
   Genes: k141_28_7 or (k141_46_152 and k141_55_217) or (k141_46_152 and k141_64_218)

171. L-cysteine uptake via ABC system (periplasm) (CYSabcpp), EC 3.6.3.21
   ATP [cytosol] + L-Cysteine [periplasm] + H2O [cytosol] => ADP [cytosol] + L-Cysteine [cytosol] + H+ [cytosol] + Phosphate [cytosol]
   Genes: k141_36_48 or k141_49_609

172. D-arabinose transport via proton symport (periplasm) (DARBt2rpp)
   D Arabinose [periplasm] + H+ [periplasm] => D Arabinose [cytosol] + H+ [cytosol]
   Genes: k141_49_7

173. D-arabinose transport via proton antiport (periplasm) (DARBt3ipp)
   D Arabinose [cytosol] + H+ [periplasm] => D Arabinose [periplasm] + H+ [cytosol]

174. Iron (II) transport via ABC system (GTP) (periplasm) (FE2Gabcpp)
   Fe2+ [periplasm] + GTP [cytosol] + H2O [cytosol] => Fe2+ [cytosol] + GDP [cytosol] + H+ [cytosol] + Phosphate [cytosol]
   Genes: k141_38_61

175. Iron(II) transport out via antiport (periplasm) (FE2t4pp)
   Fe2+ [cytosol] + H+ [periplasm] + Potassium [periplasm] => Fe2+ [periplasm] + H+ [cytosol] + Potassium [cytosol]
   Genes: (k141_14_332 and k141_14_333) or (k141_14_47 and k141_14_49) or (k141_14_332 and k141_14_333 and k141_8_56) or (k141_14_47 and k141_14_49 and k141_8_56)

176. Glycine betaine transport via ABC system (periplasm) (GLYBabcpp)
   ATP [cytosol] + Glycine betaine [periplasm] + H2O [cytosol] => ADP [cytosol] + Glycine betaine [cytosol] + H+ [cytosol] + Phosphate [cytosol]
   Genes: k141_55_409 or (k141_55_408 and k141_55_409) or (k141_55_407 and k141_55_408 and k141_55_409)

177. Glycine betaine transport via proton antiport (periplasm) (GLYBt3pp)
   Glycine betaine [cytosol] + H+ [periplasm] => Glycine betaine [periplasm] + H+ [cytosol]

178. Glutathione export via ABC system (cytoplasm to periplasm) (GTHRDabc2pp)
   ATP [cytosol] + Reduced glutathione [cytosol] + H2O [cytosol] => ADP [cytosol] + Reduced glutathione [periplasm] + H+ [cytosol] + Phosphate [cytosol]
   Genes: k141_28_7 or k141_55_217 or (k141_46_152 and k141_55_217) or (k141_46_152 and k141_64_218)

179. Reduced glutathione via ABC system (periplasm) (GTHRDabcpp)
   ATP [cytosol] + Reduced glutathione [periplasm] + H2O [cytosol] => ADP [cytosol] + Reduced glutathione [cytosol] + H+ [cytosol] + Phosphate [cytosol]
   Genes: k141_55_331

180. L-lysine transport via ABC system (periplasm) (LYSabcpp), EC 3.6.3.21
   ATP [cytosol] + H2O [cytosol] + L-Lysine [periplasm] => ADP [cytosol] + H+ [cytosol] + L-Lysine [cytosol] + Phosphate [cytosol]
   Genes: k141_36_48 or k141_49_354 or k141_49_609

181. L-lysine transport out via proton antiport (cytoplasm to periplasm) (LYSt3pp)
   H+ [periplasm] + L-Lysine [cytosol] => H+ [cytosol] + L-Lysine [periplasm]
   Genes: k141_14_322

182. Manganese transport in via permease (no H+) (MN2tipp)
   Manganese [cytosol] => Manganese [periplasm]
   Genes: k141_20_14

183. Manganese (Mn+2) transport in via proton symport (periplasm) (MNt2pp)
   H+ [periplasm] + Manganese [periplasm] => H+ [cytosol] + Manganese [cytosol]
   Genes: k141_46_13 or k141_49_201

184. Protoheme transport via ABC system  periplasm to cytosol (PHEME2abcpp)
   ATP [cytosol] + H2O [cytosol] + Protoheme [periplasm] => ADP [cytosol] + H+ [cytosol] + Protoheme [cytosol] + Phosphate [cytosol]
   Genes: k141_38_194 and k141_64_377

185. Protoheme transport via ABC system (periplasm) (PHEMEabcpp), EC 3.6.3.41
   ATP [cytosol] + H2O [cytosol] + Protoheme [cytosol] => ADP [cytosol] + H+ [cytosol] + Protoheme [periplasm] + Phosphate [cytosol]
   Genes: k141_22_22

186. Spermidine transport via ABC system (periplasm) (SPMDabcpp), EC 3.6.3.31
   ATP [cytosol] + H2O [cytosol] + Spermidine [periplasm] => ADP [cytosol] + H+ [cytosol] + Phosphate [cytosol] + Spermidine [cytosol]
   Genes: k141_10_144 or (k141_10_142 and k141_10_144) or (k141_10_143 and k141_10_144) or (k141_10_142 and k141_10_143 and k141_10_144)

187. Spermidine transport out via proton antiport (periplasm) (SPMDt3pp)
   H+ [periplasm] + Spermidine [cytosol] => H+ [cytosol] + Spermidine [periplasm]

188. Uracil transport in via proton symport (periplasm) (URAt2pp)
   H+ [periplasm] + Uracil [periplasm] => H+ [cytosol] + Uracil [cytosol]
   Genes: k141_14_65 or k141_64_186

189. Uracil export via facillitated diffusion (periplasm) (URAtpp)
   Uracil [cytosol] => Uracil [periplasm]